YL2 (AGStecher/OMM12-Resource): pentose phosphate pathway (oxidative branch) I
Organism: Bifidobacterium animalis
5 reactions and 2 genes.

1. D-glucose-6-phosphate:NADP+ 1-oxidoreductase, EC 1.1.1.49
   NADP + D-glucose-6-phosphate ⇌ H+ + NADPH + 6-phospho-D-glucono-1-5-lactone  (cytosol)
   Genes: QQQ90009_1

2. beta-D-Glucose-6-phosphate:NADP+ 1-oxoreductase, EC 1.1.1.49
   NADP + beta-D-Glucose 6-phosphate ⇌ H+ + NADPH + 6-phospho-D-glucono-1-5-lactone  (cytosol)
   Genes: QQQ90009_1

3. D-glucose-6-phosphate:NADP+ 1-oxidoreductase, EC 1.1.1.49
   NADP + 6-O-phosphonato-alpha-D-glucopyranose ⇌ H+ + NADPH + 6-phospho-D-glucono-1-5-lactone  (cytosol)
   Genes: QQQ90009_1

4. 6-Phospho-D-gluconate:NADP+ 2-oxidoreductase (decarboxylating), EC 1.1.1.44
   NADP + 6-Phospho-D-gluconate → CO2 + NADPH + D-Ribulose5-phosphate  (cytosol)
   Genes: QQQ90006_1

5. rxn11040, EC 1.1.1.44
   NAD + 6-Phospho-D-gluconate → CO2 + NADH + D-Ribulose5-phosphate  (cytosol)
   Genes: QQQ90006_1

Genes: QQQ90009_1, QQQ90006_1